One subsystem of NT5023 (franciscozorrilla/melanie_screen_GEMs), a genome-scale metabolic model of an organism or community that the file does not name: 6 reactions and 3 genes.
The model file names no subsystems; reactions are grouped by the subsystem or pathway that their identifiers have in BiGG, VMH, KEGG or MetaCyc, so a group may be only a fragment of its pathway.

1. L methionine S oxide reductase  trdrd, EC 1.8.4.13, 1.8.4.14
   Reduced thioredoxin + L Methionine S oxide -> H2O + L-Methionine + Oxidized thioredoxin  (cytosol)

2. L methionine R oxide  H2O2
   Hydrogen peroxide + L-Methionine -> H2O + L methionine R oxide  (cytosol)
   Genes: LR134354_1_87

3. L methionine R oxide reductase  trdrd
   Reduced thioredoxin + L methionine R oxide -> H2O + L-Methionine + Oxidized thioredoxin  (cytosol)
   Genes: LR134354_1_87

4. Sulfinoalanine decarboxylase, EC 4.1.1.15, 4.1.1.29
   L-Cysteate -> CO2 + Taurine  (cytosol)

5. Tryptophanase  L cysteine, EC 4.4.1.1, 4.4.1.28, 4.4.1.8
   L-Cysteine + H2O -> H+ + Hydrogen sulfide + Ammonium + Pyruvate  (cytosol)
   Genes: LR134354_1_748

6. 2 keto 4 methylthiobutyrate transamination
   L-Aspartate + 2-keto-4-methylthiobutyrate -> L-Methionine + Oxaloacetate  (cytosol)
   Genes: LR134354_1_2001

Subsystem: Amino acids and related molecules